735.10 (emmamglass/ProbioticsAndWomensHealth): Amino sugar and nucleotide sugar metabolism
Organism: Pseudohaemophilus parahaemolyticus
19 reactions and 18 genes.
The model file names no subsystems; reactions are grouped by the subsystem or pathway that their identifiers have in BiGG, VMH, KEGG or MetaCyc, so a group may be only a fragment of its pathway.
The model names genes by KEGG entries, such as asi:ASU2_10550. These are probably homologs, not this organism's own genes.

- 5-acetamido-3,5-dideoxy-D-glycero-beta-D-galacto-non-2-ulopyranosonate + CTP → CMP-N-acetylneuraminate + PPi + H+ in the cytosol. CTP:N-acetylneuraminate cytidylyltransferase (EC 2.7.7.43), encoded by asi:ASU2_10550.
- NeuNGc + CTP → CMP-NeuNGc + PPi + H+ in the cytosol. Ctp:N-Glycoloylneuraminate Cytidylyltransferase (EC 2.7.7.43), encoded by asi:ASU2_10550.
- Chitobiose + H2O ⇌ 2 N-Acetyl-beta-D-glucosamine in the cytosol. chitobiose N-acetylglucosaminohydrolase (EC 3.2.1.52), encoded by hpaa:E5Q53_02895 or gdj:Gdia_1396.
- ATP + N-Acetyl-beta-D-glucosamine ⇌ ADP + H+ + N-Acetyl-D-glucosamine 6-phosphate in the cytosol. Atp:N-Acetyl-D-Glucosamine 6-Phosphotransferase (EC 2.7.1.59), encoded by hpaa:E5Q53_08030.
- N-Acetyl-D-glucosamine 6-phosphate + H2O ⇌ Acetate + D-Glucosamine phosphate in the cytosol. N-Acetyl-D-glucosamine-6-phosphate amidohydrolase (EC 3.5.1.25), encoded by hpaa:E5Q53_09440.
- D-Glucosamine phosphate ⇌ D-Glucosamine1-phosphate in the cytosol. Phosphoglucosamine Mutase (EC 5.4.2.10), encoded by hpaa:E5Q53_04370.
- Acetyl-CoA + D-Glucosamine1-phosphate → CoA + H+ + N-Acetyl-D-glucosamine1-phosphate in the cytosol. Glucosamine-1-Phosphate N-Acetyltransferase (EC 2.3.1.157), encoded by hpaa:E5Q53_00020.
- N-Acetyl-D-glucosamine1-phosphate + UTP ⇌ PPi + UDP-N-acetylglucosamine in the cytosol. Udp-N-Acetylglucosamine Diphosphorylase (EC 2.7.7.23), encoded by hpaa:E5Q53_00020.
- UDP-N-acetylglucosamine + Phosphoenolpyruvate → UDP-N-acetylglucosamine enolpyruvate + Phosphate in the cytosol. Phosphoenolpyruvate:Udp-N-Acetyl-D-Glucosamine 1-Carboxyvinyl-Transferase (EC 2.5.1.7), encoded by mpli:E1742_16830 or hpaa:E5Q53_07650.
- NADP + UDP-MurNAc ⇌ NADPH + H+ + UDP-N-acetylglucosamine enolpyruvate in the cytosol. UDP-N-acetylmuramate:NADP+ oxidoreductase (EC 1.1.1.158, 1.3.1.98), encoded by hpaa:E5Q53_06885.
- UDP-MurNAc + NAD ⇌ NADH + H+ + UDP-N-acetylglucosamine enolpyruvate in the cytosol. UDP-N-acetylmuramate:NADP+ oxidoreductase (EC 1.1.1.158, 1.3.1.98), encoded by hpaa:E5Q53_06885.
- UDP-N-acetylglucosamine ⇌ UDP-N-acetyl-D-mannosamine in the cytosol. UDP-N-acetyl-D-glucosamine 2-epimerase (EC 5.1.3.14), encoded by gsa:FOC50_04695.
- H2O + D-Glucosamine phosphate ⇌ NH3 + 6-O-phosphonato-beta-D-fructofuranose in the cytosol. D-Glucosamine-6-Phosphate Aminohydrolase (Ketol Isomerizing) (EC 3.5.99.6), encoded by hpaa:E5Q53_09435.
- 2-acetamido-3-O-[(1R)-1-carboxylatoethyl]-2-deoxy-6-O-phosphonato-beta-D-glucopyranose + H2O ⇌ D-Lactate + N-Acetyl-D-glucosamine 6-phosphate in the cytosol. N-Acetylmuramate 6-Phosphate Hydro-Lyase (N-Acetyl-D-Glucosamine 6-Phosphate Forming) (EC 4.2.1.126), encoded by hpaa:E5Q53_04225.
- N-Acetyl-D-glucosamine 6-phosphate ⇌ N-Acetylmannosamine 6-phosphate in the cytosol. N-Acetyl-D-glucosamine 6-phosphate 2-epimerase (EC 5.1.3.9), encoded by hpaa:E5Q53_09415.
- N-Acetyl-D-mannosamine + ATP ⇌ N-Acetylmannosamine 6-phosphate + ADP + H+ in the cytosol. ATP:N-acyl-D-mannosamine 6-phosphotransferase (EC 2.7.1.60), encoded by hpaa:E5Q53_09420.
- N-Acetyl-beta-D-glucosamine + Protein N-pros-phosphohistidine ⇌ N-Acetyl-D-glucosamine 6-phosphate + Protein histidine in the cytosol. Protein-N(pai)-phosphohistidine:sugar N(pai)-phosphotransferase (EC 2.7.1.69), encoded by hpaa:E5Q53_09125.
- N-Acetylmuramate + Protein N-pros-phosphohistidine ⇌ Protein histidine + 2-acetamido-3-O-[(1R)-1-carboxylatoethyl]-2-deoxy-6-O-phosphonato-beta-D-glucopyranose in the cytosol. Protein-N(pai)-phosphohistidine:sugar N(pai)-phosphotransferase (EC 2.7.1.69), encoded by hpaa:E5Q53_03515.
- 5-acetamido-3,5-dideoxy-D-glycero-beta-D-galacto-non-2-ulopyranosonate ⇌ Pyruvate + N-Acetyl-D-mannosamine in the cytosol. N-Acetylneuraminate pyruvate-lyase (N-acetyl-D-mannosamine-forming) (EC 4.1.3.3), encoded by hay:C3V42_06680.